Glyoxylate and dicarboxylate metabolism in an organism or community that the file does not name
Subsystem of . (ModelSEED/MicrobiomeNotebooks), a genome-scale metabolic model of an organism or community that the file does not name. It holds 5 reactions and 4 genes.
The model file names no subsystems; reactions are grouped by the subsystem or pathway that their identifiers have in BiGG, VMH, KEGG or MetaCyc, so a group may be only a fragment of its pathway.

- 2 H2O + O2 => 2 H2O2 in the cytosol. hydrogen-peroxide:hydrogen-peroxide oxidoreductase (EC 1.11.1.21, 1.11.1.6), encoded by MHBJAE_08875 or MHBJAE_08875.
- 4-Hydroxy-2-oxoglutarate <=> Pyruvate + Glyoxalate in the cytosol. 4-hydroxy-2-oxoglutarate glyoxylate-lyase (pyruvate-forming) (EC 4.1.3.16, 4.1.3.42), encoded by MHBJAE_17195 and MHBJAE_17195.
- H2O + 2-Phosphoglycolate => Phosphate + Glycolate in the cytosol. 2-Phosphoglycolate phosphohydrolase (EC 3.1.3.18), encoded by MHBJAE_07295 or MHBJAE_20080.
- O2 + Glycolate => H2O2 + Glyoxalate in the cytosol. Glycolate:oxygen 2-oxidoreductase (EC 1.1.3.15), no gene assigned.
- H2O + NAD + Glycolaldehyde => NADH + 2 H+ + Glycolate in the cytosol. glycolaldehyde:NAD+ oxidoreductase (EC 1.2.1.21), no gene assigned.

Genes: MHBJAE_08875, MHBJAE_17195, MHBJAE_07295, MHBJAE_20080